One subsystem of Roseibacterium-elongatum (paromita98/RECONSTRUCTION-OF-GENOME-SCALE-METABOLIC-MODEL), a genome-scale metabolic model of Roseicyclus elongatus: 13 reactions and 2 genes.

1. Adenosine:phosphate alpha-D-ribosyltransferase, EC 2.4.2.1
   Phosphate + Adenosine <-> Adenine + Ribose 1-phosphate  (cytosol)
   Genes: NZ_CP004372_1_1656373_1657062

2. Deoxyadenosine:orthophosphate ribosyltransferase, EC 2.4.2.1
   Phosphate + Deoxyadenosine <-> Adenine + deoxyribose-1-phosphate  (cytosol)
   Genes: NZ_CP004372_1_1656373_1657062

3. Deoxyguanosine:orthophosphate ribosyltransferase, EC 2.4.2.2, 2.4.2.4
   Phosphate + Deoxyguanosine <-> Guanine + deoxyribose-1-phosphate  (cytosol)
   Genes: NZ_CP004372_1_1656373_1657062 or NZ_CP004372_1_3514472_3513186

4. guanosine:phosphate alpha-D-ribosyltransferase, EC 2.4.2.1
   Phosphate + Guanosine <-> Ribose 1-phosphate + Guanine  (cytosol)
   Genes: NZ_CP004372_1_1656373_1657062

5. inosine:phosphate alpha-D-ribosyltransferase, EC 2.4.2.1
   Phosphate + Inosine <-> Ribose 1-phosphate + HYXN  (cytosol)
   Genes: NZ_CP004372_1_1656373_1657062

6. Deoxyinosine:orthophosphate ribosyltransferase, EC 2.4.2.2, 2.4.2.4
   Phosphate + Deoxyinosine <-> HYXN + deoxyribose-1-phosphate  (cytosol)
   Genes: NZ_CP004372_1_1656373_1657062 or NZ_CP004372_1_3514472_3513186

7. deoxyuridine:orthophosphate 2-deoxy-D-ribosyltransferase, EC 2.4.2.2, 2.4.2.4
   Phosphate + Deoxyuridine <-> Uracil + deoxyribose-1-phosphate  (cytosol)
   Genes: NZ_CP004372_1_1656373_1657062 or NZ_CP004372_1_3514472_3513186

8. Uridine:phosphate alpha-D-ribosyltransferase, EC 2.4.2.2, 2.4.2.3
   Phosphate + Uridine <-> Uracil + Ribose 1-phosphate  (cytosol)
   Genes: NZ_CP004372_1_3514472_3513186

9. purine-nucleoside:phosphate ribosyltransferase, EC 2.4.2.1
   Phosphate + Nebularine <-> Ribose 1-phosphate + Purine  (cytosol)
   Genes: NZ_CP004372_1_1656373_1657062

10. 5-fluorouridine:phosphate alpha-D-ribosyltransferase, EC 2.4.2.2, 2.4.2.3
   Ribose 1-phosphate + 5-FU <-> Phosphate + 5-Fluorouridine  (cytosol)
   Genes: NZ_CP004372_1_3514472_3513186

11. N-Ribosylnicotinamide:orthophosphate ribosyltransferase, EC 2.4.2.1
   Phosphate + N-Ribosylnicotinamide -> H+ + Nicotinamide + Ribose 1-phosphate  (cytosol)
   Genes: NZ_CP004372_1_1656373_1657062

12. Nicotinate D-ribonucleoside:orthophosphate ribosyltransferase, EC 2.4.2.1
   Phosphate + Nicotinate D-ribonucleoside -> H+ + Ribose 1-phosphate + Niacin  (cytosol)
   Genes: NZ_CP004372_1_1656373_1657062

13. Xanthosine:orthophosphate ribosyltransferase, EC 2.4.2.1
   Phosphate + Xanthosine -> Ribose 1-phosphate + XAN  (cytosol)
   Genes: NZ_CP004372_1_1656373_1657062

Subsystem: nucleoside and nucleotide degradation (archaea)